AGORA2 Enterococcus faecalis 7330948 5: Glycolysis/gluconeogenesis
Organism: Enterococcus faecalis 7330948 5
30 reactions and 34 genes.

reaction | equation | compartment | EC | gene rule | PMID
6PHBG: 6-phospho-beta-glucosidase | Water + Salicin 6-phosphate -> 2-(Hydroxymethyl)phenol + D-Glucose 6-phosphate | cytosol | 3.2.1.86 | QA3_RS04330 or QA3_RS10635 or QA3_RS05165 or QA3_RS09390 or QA3_RS10630 or QA3_RS10730 or QA3_RS05775 | -
G6PI: alpha-D-Glucose 6-phosphate ketol-isomerase | D-Glucose 6-phosphate <-> beta-D-glucose 6-phosphate | cytosol | 5.3.1.9 | QA3_RS05190 | -
G6PI3: beta-D-Glucose 6-phosphate ketol-isomerase | beta-D-glucose 6-phosphate <-> D-Fructose 6-phosphate | cytosol | 5.3.1.9 | QA3_RS05190 | -
PFK: Phosphofructokinase | ATP + D-Fructose 6-phosphate -> ADP + D-Fructose 1,6-bisphosphate + proton | cytosol | 2.7.1.11 | 1151204.3.2109_22.peg | -
FBA: Fructose-Bisphosphate Aldolase | D-Fructose 1,6-bisphosphate <-> Dihydroxyacetone phosphate + Glyceraldehyde 3-phosphate | cytosol | 4.1.2.13 | 1151204.3.114_5.peg | -
TPI: Triose-Phosphate Isomerase | Dihydroxyacetone phosphate <-> Glyceraldehyde 3-phosphate | cytosol | 5.3.1.1 | 1151204.3.770_45.peg | -
GAPD: Glyceraldehyde-3-Phosphate Dehydrogenase | Glyceraldehyde 3-phosphate + Nicotinamide adenine dinucleotide + hydrogenphosphate <-> 3-Phospho-D-glyceroyl phosphate + proton + Nicotinamide adenine dinucleotide - reduced | cytosol | 1.2.1.12, 1.2.1.59 | - | -
PGK: Phosphoglycerate Kinase | 3-Phospho-D-glycerate + ATP <-> 3-Phospho-D-glyceroyl phosphate + ADP | cytosol | 2.7.2.3 | 1151204.3.771_30.peg | -
FBP: Fructose-Bisphosphatase | D-Fructose 1,6-bisphosphate + Water -> D-Fructose 6-phosphate + hydrogenphosphate | cytosol | 3.1.3.11 | 1151204.3.371_9.peg | -
PGI: Glucose-6-Phosphate Isomerase | D-Glucose 6-phosphate <-> D-Fructose 6-phosphate | cytosol | 5.3.1.9 | 1151204.3.355_27.peg | -
PGMT2: phosphoglucomutase | beta D-Glucose 1-phosphate <-> beta-D-glucose 6-phosphate | cytosol | 5.4.2.2 | QA3_RS13660 or QA3_RS14765 | -
PGMT: Phosphoglucomutase | D-Glucose 1-phosphate <-> D-Glucose 6-phosphate | cytosol | 5.4.2.2, 5.4.2.5, 5.4.2.8 | - | -
6PHBG2: Salicin 6 phosphate glucohydrolase | Water + Salicin 6-phosphate -> 2-(Hydroxymethyl)phenol + beta-D-glucose 6-phosphate | cytosol | 3.2.1.86 | QA3_RS04330 or QA3_RS10635 or QA3_RS05775 or QA3_RS09390 or QA3_RS05165 or QA3_RS10730 or QA3_RS10630 | -
AB6PGH: Arbutin 6-phosphate glucohydrolase | Arbutin 6-phosphate + Water -> D-Glucose 6-phosphate + Hydroquinone | cytosol | 3.2.1.86 | QA3_RS04330 or QA3_RS10635 or QA3_RS05775 or QA3_RS09390 or QA3_RS05165 or QA3_RS10630 or QA3_RS10730 | -
AB6PGH2: Arbutin 6-phosphate glucohydrolase | Arbutin 6-phosphate + Water -> beta-D-glucose 6-phosphate + Hydroquinone | cytosol | 3.2.1.86 | QA3_RS10630 or QA3_RS10730 or QA3_RS09390 or QA3_RS05165 or QA3_RS05775 or QA3_RS10635 or QA3_RS04330 | -
ACS: Acetyl Coenzyme A Synthetase | Acetate + ATP + Coenzyme A -> Acetyl-CoA + AMP + Diphosphate | cytosol | 6.2.1.1 | - | -
PDHbr: pyruvate dehydrogenase (dihydrolipoamide) reversible | S-Acetyldihydrolipoamide + Coenzyme A <-> Acetyl-CoA + dihydrolipoamide | cytosol | 2.3.1.12 | QA3_RS04890 | -
PDHc: pyruvate dehydrogenase (dihydrolipoamide dehydrogenase) | dihydrolipoamide + Nicotinamide adenine dinucleotide -> proton + lipoamide + Nicotinamide adenine dinucleotide - reduced | cytosol | 1.8.1.4 | QA3_RS06180 or QA3_RS04895 | -
ALCD2x: alcohol dehydrogenase (ethanol) | Ethanol + Nicotinamide adenine dinucleotide <-> Acetaldehyde + proton + Nicotinamide adenine dinucleotide - reduced | cytosol | 1.1.1.1, 1.1.1.71 | QA3_RS13370 or QA3_RS05910 | -
BGLA1: 6-phospho-beta-glucosidase | 6-Phospho-beta-D-glucosyl-(1,4)-D-glucose + Water -> D-Glucose 6-phosphate + D-glucose | cytosol | 3.2.1.86 | QA3_RS04330 or QA3_RS10635 or QA3_RS05775 or QA3_RS10630 or QA3_RS10730 or QA3_RS09390 or QA3_RS05165 | -
GALM1r: aldose 1-epimerase (glucose), reversible | beta D-glucose <-> D-glucose | cytosol | 5.1.3.3 | QA3_RS03480 or QA3_RS13655 | -
HEX1: Hexokinase (D-Glucose:ATP) | ATP + D-glucose -> ADP + D-Glucose 6-phosphate + proton | cytosol | 2.7.1.1, 2.7.1.2 | QA3_RS10270 | -
ENO: Enolase | D-Glycerate 2-phosphate <-> Water + Phosphoenolpyruvate | cytosol | 4.2.1.11 | 1151204.3.769_3.peg | -
PYK: Pyruvate Kinase | ADP + proton + Phosphoenolpyruvate -> ATP + Pyruvate | cytosol | 2.7.1.40 | 1151204.3.2110_36.peg | -
LDH_L: L-Lactate Dehydrogenase | L-lactate + Nicotinamide adenine dinucleotide <-> proton + Nicotinamide adenine dinucleotide - reduced + Pyruvate | cytosol | 1.1.1.27 | QA3_RS17090 or QA3_RS12170 | -
PPDK: Pyruvate,phosphate dikinase. | ATP + hydrogenphosphate + Pyruvate -> AMP + proton + Phosphoenolpyruvate + Diphosphate | cytosol | 2.7.9.1 | QA3_RS14090 | -
FRUK: fructose-1-phosphate kinase | ATP + D-Fructose 1-phosphate -> ADP + D-Fructose 1,6-bisphosphate + proton | cytosol | 2.7.1.56 | (QA3_RS12445 or QA3_RS06870) and (QA3_RS12565 or QA3_RS12445) | -
HEXb: ATPD-glucose 6-phosphotransferase | ATP + beta D-glucose -> ADP + beta-D-glucose 6-phosphate + proton | cytosol | 2.7.1.1 | QA3_RS10270 | -
PFK_2: Phosphofructokinase | ATP + D-Tagatose 6-phosphate -> ADP + proton + D-Tagatose 1,6-biphosphate | cytosol | 2.7.1.11 | ((QA3_RS12445 or QA3_RS12565) and (QA3_RS12445 or QA3_RS06870)) or QA3_RS14190 | -
PGM: Phosphoglycerate Mutase | D-Glycerate 2-phosphate <-> 3-Phospho-D-glycerate | cytosol | 5.4.2.1, 5.4.2.11, 5.4.2.12 | 1151204.3.2622_33.peg | -

Genes: QA3_RS04330, QA3_RS10635, QA3_RS05165, QA3_RS09390, QA3_RS10630, QA3_RS10730, QA3_RS05775, QA3_RS13370, QA3_RS05910, 1151204.3.769_3.peg, 1151204.3.114_5.peg, 1151204.3.371_9.peg, QA3_RS12445, QA3_RS06870, QA3_RS12565, QA3_RS05190, QA3_RS03480, QA3_RS13655, QA3_RS10270, QA3_RS17090, QA3_RS12170, QA3_RS04890, QA3_RS06180, QA3_RS04895, 1151204.3.2109_22.peg, QA3_RS14190, 1151204.3.355_27.peg, 1151204.3.771_30.peg, 1151204.3.2622_33.peg, QA3_RS13660, QA3_RS14765, QA3_RS14090, 1151204.3.2110_36.peg, 1151204.3.770_45.peg